One subsystem of AGORA2 Helicobacter pylori HP250BFiii, a genome-scale metabolic model of Helicobacter pylori HP250BFiii, version 2.01: 9 reactions and 7 genes.
Reactions are grouped by the subsystem they have in other AGORA2 strains.

1. acetyl-CoA C-acyltransferase (butanoyl-CoA) (r), EC 2.3.1.16
   Acetyl-CoA + Butanoyl-CoA ⇌ 3-Oxohexanoyl-CoA + Coenzyme A  (cytoplasm)
   Genes: HMPREF1445_RS06445 or WP_025448359.1 or HMPREF1445_RS06445

2. acetyl-CoA C-acyltransferase (hexanoyl-CoA) (r), EC 2.3.1.16
   Acetyl-CoA + Hexanoyl-CoA (n-C6:0CoA) ⇌ 3-Oxooctanoyl-CoA + Coenzyme A  (cytoplasm)
   Genes: HMPREF1445_RS06445

3. acetyl-CoA C-acyltransferase (octanoyl-CoA) (r), EC 2.3.1.16
   Acetyl-CoA + Octanoyl-CoA (n-C8:0CoA) ⇌ 3-Oxodecanoyl-CoA + Coenzyme A  (cytoplasm)
   Genes: HMPREF1445_RS06445

4. acetyl-CoA C-acyltransferase (decanoyl-CoA) (r), EC 2.3.1.16
   Acetyl-CoA + Decanoyl-CoA (n-C10:0CoA) ⇌ 3-Oxododecanoyl-CoA + Coenzyme A  (cytoplasm)
   Genes: HMPREF1445_RS06445

5. acetyl-CoA C-acyltransferase (dodecanoyl-CoA) (r), EC 2.3.1.16
   Acetyl-CoA + Dodecanoyl-CoA (n-C12:0CoA) ⇌ 3-Oxotetradecanoyl-CoA + Coenzyme A  (cytoplasm)
   Genes: HMPREF1445_RS06445

6. acetyl-CoA C-acyltransferase (tetradecanoyl-CoA) (r), EC 2.3.1.16
   Acetyl-CoA + Tetradecanoyl-CoA (n-C14:0CoA) ⇌ 3-oxopalmitoyl-CoA(4-) + Coenzyme A  (cytoplasm)
   Genes: HMPREF1445_RS06445

7. O-Acylcarnitine acylhydrolase
   Water + O-Acylcarnitine ⇌ R total + L-Carnitine + proton  (cytoplasm)
   Genes: WP_001949202.1

8. Acetyl Coenzyme A Acp Transacylase, EC 2.3.1.38
   acyl carrier protein + Acetyl-CoA ⇌ Acetyl-ACP + Coenzyme A  (cytoplasm)
   Genes: HMPREF1445_RS08535 and HMPREF1445_RS05070

9. Palmitoyl-CoA:retinol O-acyltransferase
   O2 + Palmitoyl-CoA (n-C16:0CoA) + All-trans-Retinol → Retinyl Palmitate + Coenzyme A + Water  (cytoplasm)
   Genes: HMPREF1445_RS04335 or WP_025448429.1

Genes: HMPREF1445_RS06445, WP_025448359.1, WP_001949202.1, HMPREF1445_RS08535, HMPREF1445_RS05070, HMPREF1445_RS04335, WP_025448429.1

Subsystem: Fatty acid oxidation